Path2Models BMID000000142315: Naphthalene degradation
Organism: Geobacter sulfurreducens (strain DL-1 / KN400)
2 reactions and 1 gene.
The model assigns no subsystems; reactions are grouped by the KEGG pathway of their KEGG reaction, so a group may be only a fragment of its pathway. Arrows are two-way because the pipeline did not curate directions.

1. 1-hydroxymethylnaphthalene:NAD+ oxidoreductase (MNXR16994_i), EC 1.1.1.1
   H(+) + NADH(2-) + 1-naphthaldehyde <-> (1-naphthyl)methanol + NAD(+)  (intracellular)
   Genes: KN400_0551

2. (2-naphthyl)methanol:NAD+ oxidoreductase (MNXR12173_i), EC 1.1.1.1, 1.1.1.90
   H(+) + NADH(2-) + 2-naphthaldehyde <-> (2-naphthyl)methanol + NAD(+)  (intracellular)
   Genes: KN400_0551